Path2Models BMID000000141791: Reactions with no subsystem (part 7 of 7)
Organism: Burkholderia ambifaria (strain ATCC BAA-244 / AMMD)
923 reactions and 842 genes.

778. MNXR61630_i, EC 2.8.3.5
   3-oxo monocarboxylic acid + succinyl-CoA <-> 3-oxo-fatty acyl-CoA(4-) + succinate(2-)  (intracellular)
   Genes: MetaCyc_GH48_1388_MONOMER or MetaCyc_GH48_1389_MONOMER

779. MNXR64155_i, EC 2.8.3.5
   acetoacetate + succinyl-CoA <-> succinate(2-) + acetoacetyl-CoA  (intracellular)
   Genes: MetaCyc_GH48_1388_MONOMER or MetaCyc_GH48_1389_MONOMER

780. MNXR63343_i, EC 2.3.1.109
   H(+) + N(2)-succinyl-L-ornithinate(1-) + CoA <-> L-ornithinium(1+) + succinyl-CoA  (intracellular)
   Genes: MetaCyc_GH48_1098_MONOMER or MetaCyc_GH48_1099_MONOMER

781. MNXR61879_i, EC 2.3.1.109
   H(+) + CoA + N(2)-(3-carboxylatopropionyl)-L-arginine(1-) <-> L-argininium(1+) + succinyl-CoA  (intracellular)
   Genes: MetaCyc_GH48_1098_MONOMER or MetaCyc_GH48_1099_MONOMER

782. Acetyl-CoA:N-hydroxyarylamine O-acetyltransferase, EC 2.3.1.118
   CoA + N-acetoxyarylamine <-> an N-hydroxy-arylamine + acetyl-CoA(4-)  (intracellular)
   Genes: MetaCyc_GH48_4152_MONOMER
   KEGG R08386

783. MNXR22346_i, EC 3.1.2.-
   H2O + 3-[(3aS,4S,5R,7aS)-5-hydroxy-7a-methyl-1-oxo-octahydro-1H-inden-4-yl]-3-oxopropanoyl-CoA <-> H(+) + 3-[(3aS,4S,5R,7aS)-5-hydroxy-7a-methyl-1-oxo-octahydro-1H-indene-4-carboxylate + acetyl-CoA(4-)  (intracellular)

784. MNXR21811_i, EC 1.8.99.1
   3 H2O + [DsrC] persulfide <-> HSO(3)(-) + a DsrC protein with an intramolecular disulfide bond  (intracellular)
   Genes: MetaCyc_GH48_4000_MONOMER or MetaCyc_GH48_2591_MONOMER

785. MNXR37478_i
   a DsrC protein with an intramolecular disulfide bond + hydrogen sulfide <-> [DsrC] persulfide  (intracellular)

786. MNXR22800_i
   2 a biotinylated [BCCP monomer] <-> a biotinylated [BCCP dimer]  (intracellular)

787. MNXR24189_i
   H(+) + heptosyl-Kdo2-lipid IVA + ADP <-> (KDO)2-lipid IVA + ADP-L-glycero-beta-D-manno-heptose  (intracellular)
   Genes: MetaCyc_GH48_795_MONOMER or MetaCyc_GH48_873_MONOMER

788. MNXR37953_i, EC 2.4.-.-
   2 H(+) + ADP-L-glycero-beta-D-manno-heptose + Kdo2-lipid A(6-) <-> ADP + heptosyl-Kdo2-lipid A  (intracellular)
   Genes: MetaCyc_GH48_795_MONOMER or MetaCyc_GH48_873_MONOMER

789. MNXR61899_i, EC 2.4.1.12
   cellulose + UDP <-> cellulose + UDP-D-glucose(2-)  (intracellular)
   Genes: MetaCyc_GH48_1296_MONOMER or MetaCyc_GH48_1301_MONOMER

790. MNXR49662_i, EC 3.2.1.4
   cellodextrin <-> cellulose + H2O  (intracellular)
   Genes: MetaCyc_GH48_5650_MONOMER or MetaCyc_GH48_1897_MONOMER or MetaCyc_GH48_1297_MONOMER

791. MNXR20332_i, EC 5.3.3.8
   a cis-3-enoyl-CoA <-> a trans-2-enoyl-CoA  (intracellular)
   Genes: MetaCyc_GH48_1939_MONOMER

792. MNXR21031_i
   (5-hydroxyindol-3-yl)acetaldehyde + L-cysteine zwitterion <-> 5-hydroxyindole thiazolidine carboxylate + H2O  (intracellular)

793. MNXR62026_i, EC 2.1.2.9
   (6S)-5,6,7,8-tetrahydrofolate + N-formylmethionyl-tRNA(fMet) <-> 10-formyltetrahydrofolate(2-) + L-methionyl-tRNA(fMet)  (intracellular)
   Genes: MetaCyc_GH48_3249_MONOMER

794. MNXR444_i, EC 4.2.1.3
   H2O + cis-aconitate(3-) <-> D-threo-isocitrate(3-)  (intracellular)
   Genes: MetaCyc_GH48_5770_MONOMER or MetaCyc_GH48_3375_MONOMER or MetaCyc_GH48_4917_MONOMER

795. RXN-14047
   citrate <-> D-threo-isocitrate(3-)  (intracellular)
   Genes: MetaCyc_GH48_5770_MONOMER or MetaCyc_GH48_3375_MONOMER or MetaCyc_GH48_4917_MONOMER

796. Acetaldehyde oxime hydro-lyase, EC 4.99.1.5
   H2O + a nitrile <-> aldoxime  (intracellular)
   Genes: Bamb_6546
   KEGG R02827

797. citrate hydroxymutase, EC 4.2.1.3
   isocitrate(3-) <-> citrate  (intracellular)
   Genes: Bamb_3305 or Bamb_4840 or Bamb_5692
   KEGG R01324

798. 3-isopropylmalate dehydratase, EC 4.2.1.33
   (2S)-2-isopropylmalate(2-) <-> (2R,3S)-3-isopropylmalate(2-)  (intracellular)
   Genes: Bamb_3340 or Bamb_3342 or MetaCyc_GH48_3410_MONOMER or MetaCyc_GH48_3412_MONOMER
   KEGG R10170

799. MNXR62606_i, EC 3.1.1.29
   H2O + Asn-tRNA(Asn) <-> 2 H(+) + L-asparagine zwitterion + tRNA(Asn)  (intracellular)
   Genes: MetaCyc_GH48_2933_MONOMER

800. MNXR24139_i, EC 3.2.2.23
   an AP(apurinic or apyrimidinic) site created by glycosylic bond cleavage <-> a damaged DNA (purine or pyrimidine)  (intracellular)
   Genes: MetaCyc_GH48_2926_MONOMER

801. MNXR36219_i, EC 2.7.1.145
   2'-deoxynucleoside 5'-phosphate (0) + ADP <-> ATP + deoxyribonucleoside  (intracellular)
   Genes: MetaCyc_GH48_671_MONOMER

802. D-arabinose-5-phosphate aldose-ketose-isomerase, EC 5.3.1.13
   D-arabinose 5-phosphate <-> D-ribulose 5-phosphate(2-)  (intracellular)
   Genes: MetaCyc_GH48_6268_MONOMER or MetaCyc_GH48_2914_MONOMER
   KEGG R01530

803. ATP:1,6-anhydro-N-acetylmuramate 6-phosphotransferase, EC 2.7.1.170
   H2O + 1,6-anhydro-N-acetyl-beta-muramate + ATP <-> H(+) + N-acetyl-beta-muramate 6-phosphate + ADP  (intracellular)
   Genes: MetaCyc_GH48_597_MONOMER
   KEGG R09640

804. MNXR62778_i
   H(+) + H2O + N-methylmyosmine <-> H(+) + pseudooxynicotine  (intracellular)

805. MNXR62919_i, EC 3.1.3.27
   H2O + phosphatidylglycerophosphate (1-octadecenoyl(9Z), 2-palmitoyl) <-> phosphate + 1-18:1-2-16:0-phosphatidylglycerol  (intracellular)
   Genes: MetaCyc_GH48_550_MONOMER

806. MNXR20792_i
   (S)-4,5-dihydroxypentane-2,3-dione <-> (2S,4S)-2-methyl-2,4-dihydroxydihydrofuran-3-one  (intracellular)

807. MNXR20794_i
   H2O + (2S,4S)-2-methyl-2,4-dihydroxydihydrofuran-3-one <-> (2S,4S)-2-methyl-2,3,3,4-tetrahydroxytetrahydrofuran  (intracellular)

808. MNXR56106_i
   H(+) + picolinate + H2O <-> 2-aminomuconic 6-semialdehyde  (intracellular)

809. MNXR63002_i
   2-Hydroxy-2,4-pentadienoate <-> (3Z)-2-oxopent-3-enoate  (intracellular)

810. MNXR24096_i, EC 1.14.13.105
   H(+) + 3-isopropenyl-6-oxoheptanoate <-> 7-hydroxy-4-isopropenyl-7-methyloxepan-2-one  (intracellular)

811. MNXR62124_i
   (S)-4,5-dihydroxypentane-2,3-dione <-> (2R,4S)-2-methyl-2,4-dihydroxydihydrofuran-3-one  (intracellular)

812. MNXR62125_i
   H2O + (2R,4S)-2-methyl-2,4-dihydroxydihydrofuran-3-one <-> (2R,4S)-2-methyltetrahydrofuran-2,3,3,4-tetrol  (intracellular)

813. MNXR24190_i, EC 6.5.1.-
   a 3' half-tRNA molecule with a hydroxyl on its 5' end <-> a ligated tRNA  (intracellular)
   Genes: MetaCyc_GH48_339_MONOMER

814. MNXR22554_i, EC 3.5.3.1
   H(+) + urea + L-canaline <-> L-canavanine + H2O  (intracellular)
   Genes: MetaCyc_GH48_217_MONOMER

815. D-glycero-beta-D-manno-heptose-7-phosphate aldose-ketose-isomerase, EC 5.3.1.28
   sedoheptulose 7-phosphate(2-) <-> D-glycero-D-manno-heptose 7-phosphate  (intracellular)
   Genes: MetaCyc_GH48_206_MONOMER
   KEGG R09768

816. MNXR58824_i, EC 2.7.1.167
   H(+) + D-glycero-beta-D-manno-heptose 1,7-bisphosphate + ADP <-> D-glycero-D-manno-heptose 7-phosphate + ATP  (intracellular)
   Genes: MetaCyc_GH48_958_MONOMER

817. MNXR20621_i, EC 1.11.1.7
   2 H2O + 2 a phenoxyl radical of a phenolic donor <-> a phenolic donor + hydrogen peroxide  (intracellular)
   Genes: MetaCyc_GH48_715_MONOMER

818. MNXR63918_i, EC 3.1.2.-
   H2O + 3-trans,5-cis-tetradecadienoyl-CoA <-> H(+) + CoA + 3-trans,5-cis-tetradecadienoate  (intracellular)

819. MNXR63919_i
   3-trans,5-cis-tetradecadienoyl-CoA <-> 2-trans,5-cis-tetradecadienoyl-CoA  (intracellular)

820. MNXR24269_i
   H2O + 2-trans,5-cis-tetradecadienoyl-CoA <-> 3-hydroxy-5-cis-tetradecenoyl-CoA  (intracellular)
   Genes: MetaCyc_GH48_6591_MONOMER or MetaCyc_GH48_6594_MONOMER or MetaCyc_GH48_3560_MONOMER or MetaCyc_GH48_4029_MONOMER or MetaCyc_GH48_4451_MONOMER

821. MNXR21736_i, EC 1.11.1.19
   4 H(+) + phthalate(2-) + 2,2'-disulfonyl azobenzene + 3-[(4-amino-6-chloro-1,3,5-triazin-2-yl)amino]benzenesulfonate <-> Reactive Blue 5 + hydrogen peroxide  (intracellular)
   Genes: MetaCyc_GH48_5743_MONOMER or MetaCyc_GH48_5602_MONOMER

822. MNXR22022_i, EC 3.1.1.1
   H2O + benzyl-6-hydroxy-2-cyclohexene-on-oyl <-> H(+) + benzyl alcohol + 6-hydroxy-2-cyclohexen-one-carboxylate  (intracellular)
   Genes: MetaCyc_GH48_3530_MONOMER or MetaCyc_GH48_2718_MONOMER

823. MNXR22021_i, EC 3.1.1.1
   H2O + salicyl-6-hydroxy-2-cyclohexene-on-oyl <-> H(+) + salicyl alcohol + 6-hydroxy-2-cyclohexen-one-carboxylate  (intracellular)
   Genes: MetaCyc_GH48_3530_MONOMER or MetaCyc_GH48_2718_MONOMER

824. MNXR19655_i, EC 3.1.22.4
   DNA combined with exogenous DNA to form a recombinational junction <-> resolution of recombinational junction formation of two intact strands  (intracellular)
   Genes: MetaCyc_GH48_602_MONOMER or MetaCyc_GH48_604_MONOMER

825. MNXR24228_i, EC 3.5.1.28
   GlcNAc-1,6-anhMurNAc-L-Ala-γ-D-Glu-DAP-D-Ala + H2O <-> N-acetyl-β-D-glucosamine(anhydrous)-N-acetylmuramate + L-alanyl-gamma-D-glutamyl-meso-diaminopimelate-D-alanine  (intracellular)
   Genes: MetaCyc_GH48_516_MONOMER or MetaCyc_GH48_2678_MONOMER

826. MNXR63890_i, EC 3.2.1.52
   N-acetyl-beta-D-glucosamine + 1,6-anhydro-N-acetyl-beta-muramate <-> N-acetyl-β-D-glucosamine(anhydrous)-N-acetylmuramate + H2O  (intracellular)
   Genes: MetaCyc_GH48_1047_MONOMER or MetaCyc_GH48_2949_MONOMER

827. MNXR26737_i, EC 3.4.17.13
   H2O + L-alanyl-gamma-D-glutamyl-meso-diaminopimelate-D-alanine <-> L-alanyl-gamma-D-glutamyl-meso-diaminopimelate + D-alanine zwitterion  (intracellular)
   Genes: MetaCyc_GH48_2003_MONOMER

828. MNXR21182_i
   4 H2O + 2 a peptidoglycan dimer (mycobacteria) <-> H(+) + a peptidoglycan with D,D cross-links (mycobacteria) + 4 D-alanine zwitterion + ω, mono-trans,octa-cis-decaprenyl diphosphate  (intracellular)
   Genes: MetaCyc_GH48_4856_MONOMER

829. MNXR21372_i, EC 2.4.1.-
   H(+) + ω, mono-trans,octa-cis-decaprenyl diphosphate + a peptidoglycan dimer (mycobacteria) <-> 2 N-acetylglucosamine--N-acetylmuramyl-(pentapeptide) pyrophosphoryl-decaprenol  (intracellular)

830. MNXR21181_i
   4 H2O + 2 a peptidoglycan dimer (mycobacteria) <-> H(+) + a peptidoglycan with L,D cross-links (mycobacteria) + 4 D-alanine zwitterion + ω, mono-trans,octa-cis-decaprenyl diphosphate  (intracellular)

831. MNXR19855_i, EC 3.4.17.13
   D-alanine zwitterion + N-Acetyl-D-glucosaminyl-N-acetylmuramoyl-L-Ala-D-glutamyl-6-carboxy-L-lysine <-> N-Acetyl-D-glucosaminyl-N-acetylmuramoyl-L-Ala-D-glutamyl-6-carboxy-L-lysyl-D-alanine + H2O  (intracellular)
   Genes: MetaCyc_GH48_2003_MONOMER

832. D-Ala-D-Ala dipeptidase, EC 3.4.13.22, 3.4.17.14
   H2O + D-alanyl-D-alanine <-> 2 D-alanine zwitterion  (intracellular)
   Genes: MetaCyc_GH48_4087_MONOMER
   KEGG R07651

833. MNXR62358_i, EC 3.4.16.4
   H(+) + a peptidoglycan with D,D cross-link (E. faecium) + 4 D-alanine zwitterion + Undecaprenyl diphosphate <-> 2 a peptidoglycan dimer (E. faeciums) + 3 H2O  (intracellular)
   Genes: MetaCyc_GH48_6387_MONOMER or MetaCyc_GH48_2733_MONOMER or MetaCyc_GH48_3012_MONOMER

834. MNXR62357_i, EC 2.4.1.129
   H(+) + a peptidoglycan dimer (E. faeciums) + Undecaprenyl diphosphate <-> 2 N-acetylmuramoyl-L-alanyl-D-isoglutaminyl-N-(β-D-asparaginyl)-L-lysyl-D-alanyl-D-alanine-diphosphoundecaprenyl-N-acetylglucosamine  (intracellular)
   Genes: MetaCyc_GH48_3720_MONOMER or MetaCyc_GH48_3841_MONOMER or MetaCyc_GH48_4856_MONOMER or MetaCyc_GH48_319_MONOMER or MetaCyc_GH48_476_MONOMER or MetaCyc_GH48_3235_MONOMER

835. MNXR62348_i, EC 3.4.16.4
   a peptidoglycan dimer (meso-diaminopimelate containing) + 2 H2O <-> a peptidoglycan with D,D cross-links (meso-diaminopimelate containing) + 2 D-alanine zwitterion + Undecaprenyl diphosphate  (intracellular)
   Genes: MetaCyc_GH48_6387_MONOMER or MetaCyc_GH48_2733_MONOMER or MetaCyc_GH48_3012_MONOMER

836. MNXR62278_i, EC 3.4.16.4
   H(+) + a peptidoglycan with D,D cross-link (S. aureus) + 4 D-alanine zwitterion + Undecaprenyl diphosphate <-> 2 a peptidoglycan dimer (S. aureus) + 3 H2O  (intracellular)
   Genes: MetaCyc_GH48_6387_MONOMER or MetaCyc_GH48_2733_MONOMER or MetaCyc_GH48_3012_MONOMER

837. MNXR62347_i, EC 2.4.1.129
   H(+) + a peptidoglycan dimer (S. aureus) + Undecaprenyl diphosphate <-> 2 undecaprenyldiphospho-N-acetyl-(N-acetylglucosaminyl)muramoyl-L-alanyl-D-isoglutaminyl-(glycyl)5-L-lysyl-D-alanyl-D-alanine  (intracellular)
   Genes: MetaCyc_GH48_3720_MONOMER or MetaCyc_GH48_3841_MONOMER or MetaCyc_GH48_4856_MONOMER or MetaCyc_GH48_319_MONOMER or MetaCyc_GH48_476_MONOMER or MetaCyc_GH48_3235_MONOMER

838. MNXR19851_i, EC 3.4.16.4
   D-alanine zwitterion + a N-acetylglucosamine--N-acetylmuramyl-(tetrapeptide) pyrophosphoryl-undecaprenol <-> a lipid II + H2O  (intracellular)
   Genes: MetaCyc_GH48_6387_MONOMER or MetaCyc_GH48_2733_MONOMER or MetaCyc_GH48_3012_MONOMER

839. MNXR61525_i, EC 2.4.1.129
   undecaprenyldiphosphonato-N-acetyl-(N-acetylglucosaminyl)muramoyl-L-alanyl-gamma-D-glutamyl-L-lysyl-D-alanyl-D-alanine + peptidoglycan <-> peptidoglycan + Undecaprenyl diphosphate  (intracellular)
   Genes: MetaCyc_GH48_3720_MONOMER or MetaCyc_GH48_3841_MONOMER or MetaCyc_GH48_4856_MONOMER or MetaCyc_GH48_319_MONOMER or MetaCyc_GH48_476_MONOMER or MetaCyc_GH48_3235_MONOMER

840. MNXR61699_i, EC 3.2.1.17
   H2O + peptidoglycan <-> N-acetyl-D-glucosamine + a peptidoglycan with cleaved N-acetyl-glucosamine  (intracellular)
   Genes: MetaCyc_GH48_4329_MONOMER

841. MNXR62645_i, EC 3.2.1.52
   H2O + beta-D-GlcpNAc-(1->4)-beta-D-GlcpNAc-(1->4)-beta-D-GlcpNAc <-> N-acetyl-D-glucosamine + N,N'-diacetylchitobiose  (intracellular)
   Genes: MetaCyc_GH48_1047_MONOMER or MetaCyc_GH48_2949_MONOMER

842. MNXR62643_i, EC 3.2.1.14
   H2O + chitodextrin <-> N,N'-diacetylchitobiose  (intracellular)
   Genes: MetaCyc_GH48_1470_MONOMER or MetaCyc_GH48_1614_MONOMER

843. MNXR63920_i, EC 2.4.1.129
   H(+) + a peptidoglycan dimer (meso-diaminopimelate containing) + Undecaprenyl diphosphate <-> 2 N-acetylmuramoyl-L-alanyl-D-glutamyl-meso-2,6-diaminopimelyl-D-alanyl-D-alanine-diphosphoundecaprenyl-N-acetylglucosamine  (intracellular)
   Genes: MetaCyc_GH48_535_MONOMER or MetaCyc_GH48_3720_MONOMER or MetaCyc_GH48_3841_MONOMER or MetaCyc_GH48_4856_MONOMER or MetaCyc_GH48_319_MONOMER or MetaCyc_GH48_476_MONOMER or MetaCyc_GH48_3235_MONOMER

844. MNXR62355_i, EC 2.4.1.129
   H(+) + a peptidoglycan dimer (tetrapeptide) + Undecaprenyl diphosphate <-> 2 N-acetylmuramoyl-L-alanyl-D-isoglutaminyl-N-(β-D-asparaginyl)-L-lysyl-D-alanine-diphosphoundecaprenyl-N-acetylglucosamine  (intracellular)
   Genes: MetaCyc_GH48_3720_MONOMER or MetaCyc_GH48_3841_MONOMER or MetaCyc_GH48_4856_MONOMER or MetaCyc_GH48_319_MONOMER or MetaCyc_GH48_476_MONOMER or MetaCyc_GH48_3235_MONOMER

845. MNXR61951_i, EC 2.4.1.-
   H(+) + dTDP + alpha-D-FucNAc4-(1->4)-beta-D-ManNAcA-(1->4)-D-GlcNAc-undecaprenyl diphosphate <-> beta-D-ManNAcA-(1->4)-alpha-D-GlcNAc-1-diphospho-ditrans,octacis-undecaprenol + dTDP-4-acetamido-4,6-dideoxy-D-galactose  (intracellular)

846. MNXR61609_i, EC 2.7.1.156
   H(+) + a purine diphosphate + adenosylcobinamide phosphate(1-) <-> a purine triphosphate + adenosylcobinamide  (intracellular)
   Genes: MetaCyc_GH48_2562_MONOMER

847. MNXR9339_i, EC 3.1.3.73
   H2O + adenosylcobalamin 5'-phosphate <-> adenosylcobalamin + phosphate  (intracellular)

848. MNXR61838_i, EC 5.99.1.3
   ATP + double-stranded DNA <-> a negatively supercoiled DNA + ADP + phosphate  (intracellular)
   Genes: MetaCyc_GH48_946_MONOMER or MetaCyc_GH48_3_MONOMER or MetaCyc_GH48_2460_MONOMER

849. MNXR20040_i, EC 5.99.1.2
   a negatively supercoiled DNA <-> a relaxed DNA  (intracellular)
   Genes: MetaCyc_GH48_6275_MONOMER or MetaCyc_GH48_2459_MONOMER or MetaCyc_GH48_3253_MONOMER or MetaCyc_GH48_6696_MONOMER

850. MNXR2316_i, EC 6.3.3.2
   (6R)-5,10-methenyltetrahydrofolate + ADP + phosphate <-> (6S)-5-formyltetrahydrofolate(2-) + ATP  (intracellular)
   Genes: MetaCyc_GH48_3149_MONOMER

851. MNXR62226_i, EC 4.1.2.25
   glycolaldehyde + 2-amino-6-(hydroxymethyl)-7,8-dihydropteridin-4-ol <-> 7,8-dihydromonapterin  (intracellular)
   Genes: MetaCyc_GH48_4614_MONOMER or MetaCyc_GH48_3095_MONOMER

852. MNXR20571_i, EC 5.1.3.8
   an N-acyl-D-mannosamine <-> an N-acyl-D-glucosamine  (intracellular)
   Genes: MetaCyc_GH48_4910_MONOMER or MetaCyc_GH48_3089_MONOMER

853. MNXR24216_i, EC 3.2.2.20
   3-methyladenine + a DNA containing a purinic site <-> a DNA with alkylated adenine + H2O  (intracellular)
   Genes: MetaCyc_GH48_161_MONOMER

854. MNXR61929_i, EC 4.1.99.3
   cyclobutadipyrimidine <-> DNA-Adjacent-Pyrimidines  (intracellular)
   Genes: MetaCyc_GH48_2275_MONOMER

855. MNXR20567_i, EC 2.7.1.59
   H(+) + N-acetyl-D-glucosamine 6-phosphate + ADP <-> N-acetyl-beta-D-glucosamine + ATP  (intracellular)

856. MNXR20666_i, EC 3.1.3.48
   H2O + a protein-L-tyrosine phosphate <-> a [protein]-L-tyrosine + phosphate  (intracellular)
   Genes: MetaCyc_GH48_5678_MONOMER or MetaCyc_GH48_6257_MONOMER or MetaCyc_GH48_5626_MONOMER or MetaCyc_GH48_1292_MONOMER or MetaCyc_GH48_5194_MONOMER or MetaCyc_GH48_2221_MONOMER

857. MNXR19561_i, EC 2.7.10.1, 2.7.10.2
   H(+) + ADP + a protein-L-tyrosine phosphate <-> ATP + a [protein]-L-tyrosine  (intracellular)
   Genes: MetaCyc_GH48_6258_MONOMER or MetaCyc_GH48_5193_MONOMER

858. MNXR61703_i, EC 3.2.1.25
   H2O + beta-D-mannoside <-> beta-D-mannose + A  (intracellular)
   Genes: MetaCyc_GH48_3704_MONOMER

859. MNXR61712_i, EC 3.2.1.52
   an N-acetyl-β-D-hexosaminide + H2O <-> an N-acetyl-β-D-hexosamine + A  (intracellular)
   Genes: MetaCyc_GH48_1047_MONOMER or MetaCyc_GH48_2949_MONOMER

860. MNXR49336_i, EC 5.2.1.8
   peptidylproline (ω = 180) <-> peptidylproline (ω = 0)  (intracellular)
   Genes: MetaCyc_GH48_5785_MONOMER or MetaCyc_GH48_5523_MONOMER or MetaCyc_GH48_2172_MONOMER or MetaCyc_GH48_2615_MONOMER or MetaCyc_GH48_5637_MONOMER or MetaCyc_GH48_2171_MONOMER

861. MNXR61953_i, EC 3.1.1.25
   H(+) + D-galactonate <-> D-glucono-1,4-lactone + H2O  (intracellular)

862. MNXR20475_i, EC 2.7.1.95
   H(+) + a kanamycin-3-phosphate + ADP <-> kanamycins + ATP  (intracellular)
   Genes: MetaCyc_GH48_5155_MONOMER or MetaCyc_GH48_5499_MONOMER or MetaCyc_GH48_1743_MONOMER or MetaCyc_GH48_1748_MONOMER or MetaCyc_GH48_2832_MONOMER

863. MNXR62109_i, EC 3.7.1.-
   H(+) + 5-dehydro-2-deoxy-D-gluconate <-> H(+) + 3D-3,5/4-trihydroxycyclohexane-1,2-dione + H2O  (intracellular)

864. MNXR56795_i, EC 4.2.1.44
   H(+) + 3D-3,5/4-trihydroxycyclohexane-1,2-dione + H2O <-> 2D-2,3,5/4,6-pentahydroxycyclohexanone  (intracellular)
   Genes: MetaCyc_GH48_1347_MONOMER

865. 3-Hydroxy-2-methylpropanoyl-CoA hydrolase, EC 3.1.2.4
   H(+) + CoA + 3-hydroxy-2-isobutyrate <-> 3-hydroxy-2-methylpropanoyl-CoA(4-) + H2O  (intracellular)
   Genes: MetaCyc_GH48_4451_MONOMER
   KEGG R03352

866. MNXR62029_i, EC 4.2.1.17
   H2O + methylacrylyl-CoA <-> 3-hydroxy-2-methylpropanoyl-CoA(4-)  (intracellular)
   Genes: MetaCyc_GH48_6591_MONOMER or MetaCyc_GH48_6594_MONOMER or MetaCyc_GH48_3560_MONOMER or MetaCyc_GH48_4029_MONOMER or MetaCyc_GH48_4451_MONOMER or MetaCyc_GH48_4452_MONOMER or MetaCyc_GH48_4658_MONOMER or MetaCyc_GH48_4993_MONOMER or MetaCyc_GH48_5363_MONOMER or MetaCyc_GH48_460_MONOMER or MetaCyc_GH48_463_MONOMER or MetaCyc_GH48_1505_MONOMER or MetaCyc_GH48_2329_MONOMER or MetaCyc_GH48_2838_MONOMER or MetaCyc_GH48_3029_MONOMER

867. MNXR24194_i, EC 5.99.1.-
   a DNA segment <-> a DNA segment in reverse orientation  (intracellular)
   Genes: MetaCyc_GH48_2766_MONOMER

868. MNXR9196_i, EC 5.4.99.19
   a 16S rRNA pseudouridine516 <-> a 16S rRNA uridine516  (intracellular)
   Genes: MetaCyc_GH48_1419_MONOMER or MetaCyc_GH48_2103_MONOMER or MetaCyc_GH48_2602_MONOMER or MetaCyc_GH48_2641_MONOMER

869. RXN-14006
   S-methyl-5-thio-D-ribulose 1-phosphate(2-) <-> 1-methylthio-xylulose 5-phosphate: C6H11O7PS  (intracellular)

870. MNXR11325_i, EC 2.7.8.26
   H(+) + GMP(3-) + adenosylcobalamin 5'-phosphate <-> adenosylcobinamide-GDP + alpha-ribazole 5'-phosphate(2-)  (intracellular)
   Genes: MetaCyc_GH48_2567_MONOMER

871. MNXR20037_i, EC 5.3.3.14
   a cis-Δ3-decenoyl-[acp] <-> a trans-Δ2-decenoyl-[acp]  (intracellular)

872. MNXR48354_i, EC 5.4.99.12
   a tRNA pseudouridine38-40 <-> a tRNA uridine38-40  (intracellular)
   Genes: MetaCyc_GH48_1020_MONOMER or MetaCyc_GH48_3416_MONOMER

873. MNXR20822_i, EC 2.3.1.-
   a (R)-3-hydroxycerotoyl-[acp] <-> a trans-hexacos-2-enoyl-[acp] + H2O  (intracellular)

874. Nomega,Nomega'-dimethyl-L-arginine dimethylamidohydrolase, EC 3.5.3.18
   H2O + N(omega),N(omega)-dimethyl-L-arginine <-> L-citrulline zwitterion + dimethylaminium  (intracellular)
   Genes: MetaCyc_GH48_3390_MONOMER
   KEGG R02513

875. MNXR10776_i, EC 3.1.1.13, 3.1.1.2, 3.1.1.3
   H(+) + butyrate + 1,2-dibutyrin <-> tributyrin + H2O  (intracellular)
   Genes: MetaCyc_GH48_3363_MONOMER

876. MNXR56429_i, EC 3.1.3.3
   H(+) + serine zwitterion + phosphate <-> H(+) + O-phosphonatooxyserine(2-) + H2O  (intracellular)
   Genes: MetaCyc_GH48_1763_MONOMER

877. MNXR2850_i, EC 5.3.1.12
   D-galacturonate <-> D-tagaturonate  (intracellular)

878. MNXR24544_i, EC 2.3.1.-
   a (R)-3-hydroxylignoceroyl-[acp] <-> a trans-tetracos-2-enoyl-[acp] + H2O  (intracellular)

879. MNXR24494_i, EC 2.3.1.-
   a (R)-3-hydroxyarachidoyl-[acp] <-> a trans-eicos-2-enoyl-[acp] + H2O  (intracellular)

880. Aliphatic amide hydro-lyase, EC 4.2.1.84
   H2O + a nitrile <-> fatty amide  (intracellular)
   Genes: MetaCyc_GH48_6626_MONOMER or MetaCyc_GH48_6627_MONOMER
   KEGG R02826

881. MNXR20312_i
   a protein with oxidized disulfide bonds <-> a protein with reduced sulfide groups  (intracellular)
   Genes: MetaCyc_GH48_4886_MONOMER or MetaCyc_GH48_738_MONOMER or MetaCyc_GH48_743_MONOMER or MetaCyc_GH48_2027_MONOMER

882. MNXR61689_i, EC 3.2.1.14
   H2O + chitin <-> chitodextrin  (intracellular)
   Genes: MetaCyc_GH48_1470_MONOMER or MetaCyc_GH48_1614_MONOMER

883. MNXR62644_i, EC 3.2.1.14
   H2O + chitodextrin <-> beta-D-GlcpNAc-(1->4)-beta-D-GlcpNAc-(1->4)-beta-D-GlcpNAc  (intracellular)
   Genes: MetaCyc_GH48_1470_MONOMER or MetaCyc_GH48_1614_MONOMER

884. MNXR62102_i, EC 2.5.1.17
   ATP + cob(I)yrinate a,c-diamide <-> adenosylcob(III)yrinate a,c-diamide + triphosphate(4-)  (intracellular)
   Genes: MetaCyc_GH48_647_MONOMER or MetaCyc_GH48_1597_MONOMER

885. MNXR19906_i, EC 3.4.21.88
   cleaved repressor LexA <-> repressor LexA  (intracellular)
   Genes: MetaCyc_GH48_1541_MONOMER

886. MNXR63871_i
   ADP + single-stranded DNA + phosphate <-> a supercoiled duplex DNA + ATP  (intracellular)
   Genes: MetaCyc_GH48_3872_MONOMER or MetaCyc_GH48_139_MONOMER or MetaCyc_GH48_274_MONOMER or MetaCyc_GH48_635_MONOMER or MetaCyc_GH48_1360_MONOMER or MetaCyc_GH48_1778_MONOMER or MetaCyc_GH48_1852_MONOMER

887. MNXR32942_i, EC 5.3.1.5
   aldehydo-D-xylose <-> D-xylulose  (intracellular)
   Genes: MetaCyc_GH48_6415_MONOMER

888. MNXR5372_i, EC 2.7.1.17
   H(+) + D-xylulose 5-phosphate(2-) + ADP <-> ATP + D-xylulose  (intracellular)
   Genes: MetaCyc_GH48_6416_MONOMER or MetaCyc_GH48_2701_MONOMER or MetaCyc_GH48_4268_MONOMER

889. MNXR61729_i, EC 3.2.1.89
   H2O + a plant arabinogalactan type I <-> a galactotetraose  (intracellular)
   Genes: MetaCyc_GH48_6412_MONOMER

890. MNXR24324_i, EC 3.1.13.1
   AMP + RNase II substrate with no poly-A tail <-> RNase II poly-A substrate mRNA  (intracellular)
   Genes: MetaCyc_GH48_533_MONOMER or MetaCyc_GH48_1018_MONOMER or MetaCyc_GH48_2403_MONOMER or MetaCyc_GH48_1490_MONOMER

891. beta-Lactamhydrolase, EC 3.5.2.6
   beta-lactam + H2O <-> a substituted β-amino acid  (intracellular)
   Genes: MetaCyc_GH48_2704_MONOMER or MetaCyc_GH48_6186_MONOMER or MetaCyc_GH48_4100_MONOMER or MetaCyc_GH48_4431_MONOMER
   KEGG R03743

892. MNXR55552_i, EC 2.7.6.5
   H(+) + guanosine 3',5'-bis(diphosphate) + AMP <-> ATP + GDP(2-)  (intracellular)
   Genes: MetaCyc_GH48_886_MONOMER or MetaCyc_GH48_1396_MONOMER

893. MNXR63988_i, EC 1.17.4.-
   H2O + dGDP + an oxidized NrdH glutaredoxin-like protein <-> GDP(2-) + a reduced NrdH glutaredoxin-like protein  (intracellular)

894. MNXR63987_i, EC 1.17.4.-
   H2O + dADP + an oxidized NrdH glutaredoxin-like protein <-> ADP + a reduced NrdH glutaredoxin-like protein  (intracellular)

895. MNXR62119_i, EC 1.17.4.-
   CDP + an oxidized NrdH glutaredoxin-like protein <-> H2O + dCDP + a reduced NrdH glutaredoxin-like protein  (intracellular)

896. MNXR63986_i, EC 1.17.4.-
   UDP + a reduced NrdH glutaredoxin-like protein <-> H2O + dUDP + an oxidized NrdH glutaredoxin-like protein  (intracellular)

897. MNXR61487_i, EC 2.1.1.63
   a DNA containing 6-O-methylguanine + peptidyl-cysteine <-> DNA (without 6-O-methylguanine) + a protein-S-methyl-L-cysteine  (intracellular)
   Genes: MetaCyc_GH48_5308_MONOMER or MetaCyc_GH48_3274_MONOMER

898. MNXR20028_i, EC 4.2.99.18
   a 3'-terminal unsaturated sugar + a 5'-phosphopolynucleotide <-> a DNA containing abasic site  (intracellular)
   Genes: MetaCyc_GH48_2430_MONOMER or MetaCyc_GH48_3227_MONOMER

899. MNXR24138_i, EC 4.2.99.18
   a DNA containing a apyrimidinic site <-> a damaged DNA pyrimidine  (intracellular)
   Genes: MetaCyc_GH48_3227_MONOMER

900. MNXR10991_i, EC 3.5.2.2
   H(+) + N-carbamoylglycine <-> hydantoin + H2O  (intracellular)
   Genes: MetaCyc_GH48_6041_MONOMER

901. 1-Phosphatidyl-D-myo-inositol inositolphosphohydrolase (cyclic-phosphate-forming), EC 4.6.1.13
   a 1-phosphatidyl-1D-myo-inositol <-> 1D-myo-inositol 1,2-cyclic phosphate(1-) + 1,2-diacyl-sn-glycerol  (intracellular)
   Genes: MetaCyc_GH48_4225_MONOMER
   KEGG R03364

902. N-(6-aminohexanoyl)-6-aminohexanoate amidohydrolase, EC 3.5.1.46
   H2O + N-(6-aminohexanoyl)-6-aminohexanoic acid zwitterion <-> 2 6-aminohexanoic acid zwitterion  (intracellular)
   Genes: MetaCyc_GH48_6014_MONOMER
   KEGG R00059

903. MNXR63859_i, EC 3.1.11.5
   double-stranded DNA <-> a 5'-phosphooligonucleotide  (intracellular)
   Genes: MetaCyc_GH48_5987_MONOMER or MetaCyc_GH48_1133_MONOMER or MetaCyc_GH48_1134_MONOMER or MetaCyc_GH48_1135_MONOMER

904. MNXR24256_i, EC 5.1.3.-, 5.1.3.n3
   beta-L-rhamnopyranose <-> alpha-L-rhamnopyranose  (intracellular)
   Genes: MetaCyc_GH48_3472_MONOMER

905. MNXR24434_i, EC 3.1.3.12
   trehalose-trans-methoxy-mono-mycolate + phosphate <-> 6-O-trans-methoxy-mycolyl-trehalose-6-phosphate + H2O  (intracellular)
   Genes: MetaCyc_GH48_1071_MONOMER

906. MNXR24433_i, EC 3.1.3.12
   trehalose-cis-methoxy-mono-mycolate + phosphate <-> 6-O-cis-methoxy-mycolyl-trehalose-6-phosphate + H2O  (intracellular)
   Genes: MetaCyc_GH48_1071_MONOMER

907. MNXR24436_i, EC 3.1.3.12
   trehalose-trans-keto-mono-mycolate + phosphate <-> 6-O-trans-keto-mycolyl-trehalose-6-phosphate + H2O  (intracellular)
   Genes: MetaCyc_GH48_1071_MONOMER

908. MNXR24432_i, EC 3.1.3.12
   alpha,alpha'-trehalose 6-mycolate + phosphate <-> 6-O-mycolyl-trehalose-6-phosphate + H2O  (intracellular)
   Genes: MetaCyc_GH48_1071_MONOMER

909. MNXR24435_i, EC 3.1.3.12
   trehalose-cis-keto-mono-mycolate + phosphate <-> 6-O-cis-keto-mycolyl-trehalose-6-phosphate + H2O  (intracellular)
   Genes: MetaCyc_GH48_1071_MONOMER

910. MNXR63873_i, EC 2.7.7.-
   single-stranded DNA <-> a short RNA Segment  (intracellular)
   Genes: MetaCyc_GH48_3325_MONOMER

911. MNXR20632_i, EC 2.7.11.5
   a phosphorylated isocitrate dehydrogenase + ADP <-> an isocitrate dehydrogenase + ATP  (intracellular)
   Genes: MetaCyc_GH48_3044_MONOMER

912. MNXR21745_i, EC 5.4.99.24
   a 23S rRNA pseudouridine955/2504/2580 <-> a 23S rRNA uridine955/2504/2580  (intracellular)
   Genes: MetaCyc_GH48_1019_MONOMER

913. MNXR24217_i, EC 3.2.1.-
   a peptidoglycan polymer <-> a peptidoglycan polymer with GlcNAc end + a peptidoglycan polymer with 1,6-anhydromuropeptide end  (intracellular)
   Genes: MetaCyc_GH48_962_MONOMER

914. MNXR62415_i, EC 3.2.1.52
   H2O + an N-acetyl-D-galactosalaminyl-[glycoprotein] <-> Polysaccharide + N-acetyl-beta-D-galactosamine  (intracellular)
   Genes: MetaCyc_GH48_1047_MONOMER or MetaCyc_GH48_2949_MONOMER

915. 4-hydroxy-3-methoxycinnamoyl-sugar hydrolase, EC 3.1.1.73
   2 H(+) + Polysaccharide + ferulate <-> feruloyl-polysaccharide + H2O  (intracellular)
   Genes: MetaCyc_GH48_4988_MONOMER
   KEGG R07292

916. BIOMASS_REACTION
   glycine + L-tyrosine zwitterion + L-aspartate(1-) + L-lysinium(1+) + L-threonine zwitterion + L-isoleucine zwitterion + L-leucine zwitterion + L-valine zwitterion + L-argininium(1+) + L-asparagine zwitterion + glutamate(1-) + L-glutamine zwitterion + L-proline + L-histidine zwitterion + L-alanine zwitterion + L-serine + L-cysteine zwitterion + L-methionine zwitterion + L-phenylalanine + L-tryptophan zwitterion + AMP + GMP(3-) + CMP + UMP(2-) + dAMP + dGMP(2-) + dCMP(2-) + dTMP + glycogen + ATP -> ADP + phosphate + biomass  (biomass)

917. MNXR63593_i, EC 1.11.1.7
   hydrogen peroxide + 2 Betanidin <-> betanidin quinone + 2 H2O + Betanidin  (intracellular)
   Genes: MetaCyc_GH48_715_MONOMER

918. MNXR61633_i, EC 3.1.1.75
   (R)-3-hydroxybutanoate + a poly-β-hydroxybutyrate <-> H2O + a poly-β-hydroxybutyrate  (intracellular)
   Genes: MetaCyc_GH48_4330_MONOMER

919. MNXR62024_i, EC 1.3.8.-
   H(+) + isobutyryl-CoA + FAD <-> H(+) + FADH2 + methylacrylyl-CoA  (intracellular)
   Genes: MetaCyc_GH48_4456_MONOMER

920. MNXR6708_i, EC 5.3.3.10
   (3E)-5-oxopent-3-ene-1,2,5-tricarboxylate <-> (3E)-5-oxopent-3-ene-1,2,5-tricarboxylate  (intracellular)
   Genes: MetaCyc_GH48_3728_MONOMER or MetaCyc_GH48_3724_MONOMER or MetaCyc_GH48_4522_MONOMER or MetaCyc_GH48_4923_MONOMER

921. MNXR20341_i, EC 3.6.1.11
   H2O + long chain polyphosphate <-> long chain polyphosphate + phosphate  (intracellular)
   Genes: MetaCyc_GH48_1221_MONOMER

922. MNXR20651_i, EC 2.7.4.1
   ATP + long chain polyphosphate <-> long chain polyphosphate + ADP  (intracellular)
   Genes: MetaCyc_GH48_1220_MONOMER

923. MNXR19827_i, EC 3.4.11.-, 3.4.11.2, 3.4.21.-
   polypeptide <-> 2 polypeptide  (intracellular)
   Genes: MetaCyc_GH48_907_MONOMER